A KEGG organism pathway
Organism: Pseudomonas tolaasii (Prokaryotes > Bacteria > other Gammaproteobacteria > Pseudomonas)
Derived from the reference map by orthology, which does not show that the pathway is active here.
Only part of this genome's gene assignments is listed here. (part 7 of 7)

Further reactions
- Propanoate <=> Propanoyl-CoA. ATP + Propanoate + CoA <=> ADP + Orthophosphate + Propanoyl-CoA (R00920, EC 6.2.1.13). Catalysed by acetate---CoA ligase (ADP-forming): I7845_10655.
- Propanoate <=> Propanoyl-CoA. ATP + Propanoate + CoA <=> AMP + Diphosphate + Propanoyl-CoA (R00925, EC 6.2.1.1). Catalysed by acetyl-CoA synthetase: I7845_14220, acs.
- Glycerone <=> Glycerone phosphate. Phosphoenolpyruvate + Glycerone <=> Pyruvate + Glycerone phosphate (R01012, EC 2.7.1.121). Catalysed by phosphoenolpyruvate---glycerone phosphotransferase subunit DhaL: dhaL (I7845_12425).
- Agmatine <=> N-Carbamoylputrescine. Agmatine + H2O <=> N-Carbamoylputrescine + Ammonia (R01416, EC 3.5.3.12). Catalysed by agmatine deiminase: I7845_16820.
- N-Carbamoylputrescine <=> Putrescine. N-Carbamoylputrescine + H2O <=> Putrescine + CO2 + Ammonia (R01152, EC 3.5.1.53). Catalysed by N-carbamoylputrescine amidase: aguB (I7845_16830).
- 4-Aminobutyraldehyde <=> 4-Aminobutanoate. 4-Aminobutyraldehyde + NADP+ + H2O <=> 4-Aminobutanoate + NADPH + H+ (R01986, EC 1.2.1.3). Catalysed by aldehyde dehydrogenase (NAD+): I7845_09515, I7845_13575.
- 4-Aminobutyraldehyde <=> 4-Aminobutanoate. 4-Aminobutyraldehyde + NAD+ + H2O <=> 4-Aminobutanoate + NADH + H+ (R02549, EC 1.2.1.3). Catalysed by aldehyde dehydrogenase (NAD+): I7845_09515, I7845_13575.
- 5-Hydroxy-N-formylkynurenine <=> 5-Hydroxykynurenine. 5-Hydroxy-N-formylkynurenine + H2O <=> 5-Hydroxykynurenine + Formate (R04911, EC 3.5.1.9). Catalysed by arylformamidase: kynB.
- L-Noradrenaline <=> 3,4-Dihydroxymandelaldehyde. L-Noradrenaline + H2O + Oxygen <=> 3,4-Dihydroxymandelaldehyde + Ammonia + Hydrogen peroxide (R02532, EC 1.4.3.4). Catalysed by monoamine oxidase: I7845_10000.
- 3,4-Dihydroxymandelaldehyde <=> L-Adrenaline. L-Adrenaline + H2O + Oxygen <=> 3,4-Dihydroxymandelaldehyde + Methylamine + Hydrogen peroxide (R02919, EC 1.4.3.4). Catalysed by monoamine oxidase: I7845_10000.
- L-Metanephrine <=> 3-Methoxy-4-hydroxyphenylglycolaldehyde. L-Metanephrine + H2O + Oxygen <=> 3-Methoxy-4-hydroxyphenylglycolaldehyde + Hydrogen peroxide + Methylamine (R04894, EC 1.4.3.4). Catalysed by monoamine oxidase: I7845_10000.
- 3,4-Dihydroxymandelaldehyde <=> 3,4-Dihydroxyphenylethyleneglycol. 3,4-Dihydroxyphenylethyleneglycol + NAD+ <=> 3,4-Dihydroxymandelaldehyde + NADH + H+ (R04880, EC 1.1.1.1). Catalysed by S-(hydroxymethyl)glutathione dehydrogenase / alcohol dehydrogenase: I7845_06435; alcohol dehydrogenase: yiaY (I7845_06990).
- L-Normetanephrine <=> 3-Methoxy-4-hydroxyphenylglycolaldehyde. L-Normetanephrine + H2O + Oxygen <=> 3-Methoxy-4-hydroxyphenylglycolaldehyde + Ammonia + Hydrogen peroxide (R04893, EC 1.4.3.4). Catalysed by monoamine oxidase: I7845_10000.
- Creatinine <=> N-Methylhydantoin. Creatinine + H2O <=> N-Methylhydantoin + Ammonia (R02922, EC 3.5.4.21). Catalysed by cytosine/creatinine deaminase: codA.
- L-Glutamate 5-semialdehyde <=> L-Glutamate. L-Glutamate 5-semialdehyde + NAD+ + H2O <=> L-Glutamate + NADH + H+ (R00245, EC 1.2.1.88). Catalysed by RHH-type transcriptional regulator, proline utilization regulon repressor / proline dehydrogenase / delta 1-pyrroline-5-carboxylate dehydrogenase: putA.
- 3'-Phosphoadenylyl sulfate <=> Adenylyl sulfate. 3'-Phosphoadenylyl sulfate + H2O <=> Adenylyl sulfate + Orthophosphate (R00508, EC 3.1.3.7). Catalysed by 3'(2'), 5'-bisphosphate nucleotidase: cysQ (I7845_01380).
- Galactitol <=> D-Tagatose. Galactitol + NAD+ <=> D-Tagatose + NADH + H+ (R02928, EC 1.1.1.16). Catalysed by galactitol 2-dehydrogenase / sorbitol dehydrogenase: I7845_16645.
- sn-Glycerol 3-phosphate <=> Glycerone phosphate. sn-Glycerol 3-phosphate + NAD+ <=> Glycerone phosphate + NADH + H+ (R00842, EC 1.1.1.94). Catalysed by glycerol-3-phosphate dehydrogenase (NAD(P)+): I7845_08980.
- sn-Glycerol 3-phosphate <=> Glycerone phosphate. sn-Glycerol 3-phosphate + NADP+ <=> Glycerone phosphate + NADPH + H+ (R00844, EC 1.1.1.94). Catalysed by glycerol-3-phosphate dehydrogenase (NAD(P)+): I7845_08980.
- sn-Glycerol 3-phosphate <=> Glycerol. ATP + Glycerol <=> ADP + sn-Glycerol 3-phosphate (R00847, EC 2.7.1.30). Catalysed by glycerol kinase: glpK (I7845_05675).
- sn-Glycerol 3-phosphate <=> Glycerone phosphate. sn-Glycerol 3-phosphate + FAD <=> Glycerone phosphate + FADH2 (R00848, EC 1.1.5.3). Catalysed by glycerol-3-phosphate dehydrogenase: glpD (I7845_05665).
- sn-Glycerol 3-phosphate <=> 1-Acyl-sn-glycerol 3-phosphate. Acyl phosphate + sn-Glycerol 3-phosphate <=> 1-Acyl-sn-glycerol 3-phosphate + Orthophosphate (R12241, EC 2.3.1.275). Catalysed by acyl phosphate:glycerol-3-phosphate acyltransferase: plsY (I7845_26305).
- 1,2-Diacyl-sn-glycerol <=> Phosphatidate. ATP + 1,2-Diacyl-sn-glycerol <=> ADP + Phosphatidate (R02240, EC 2.7.1.107). Catalysed by diacylglycerol kinase (ATP): I7845_05990.
- N-Acetyl-D-glucosamine 6-phosphate <=> D-Glucosamine 6-phosphate. N-Acetyl-D-glucosamine 6-phosphate + H2O <=> D-Glucosamine 6-phosphate + Acetate (R02059, EC 3.5.1.25). Catalysed by N-acetylglucosamine-6-phosphate deacetylase: nagA (I7845_23640).
- Ethanolamine <=> Acetaldehyde. Ethanolamine <=> Acetaldehyde + Ammonia (R00749, EC 4.3.1.7). Catalysed by ethanolamine ammonia-lyase small subunit: eutC (I7845_25555).
- CDP-diacylglycerol <=> Phosphatidylglycerophosphate. CDP-diacylglycerol + sn-Glycerol 3-phosphate <=> CMP + Phosphatidylglycerophosphate (R01801, EC 2.7.8.5). Catalysed by CDP-diacylglycerol---glycerol-3-phosphate 3-phosphatidyltransferase: pgsA (I7845_10715).
- Cardiolipin <=> Phosphatidylglycerol. Phosphatidylglycerol + Phosphatidylethanolamine <=> Cardiolipin + Ethanolamine (R11062, EC 2.7.8.-). Catalysed by cardiolipin synthase C: I7845_28170.
- D-Glucose 6-phosphate <=> D-Glucose. ATP + D-Glucose <=> ADP + D-Glucose 6-phosphate (R00299, EC 2.7.1.2). Catalysed by glucokinase: I7845_23330.
- D-Glucose 6-phosphate <=> D-Fructose 6-phosphate (R00771, EC 5.3.1.9). Catalysed by glucose-6-phosphate isomerase: pgi.
- Glutathione <=> Cys-Gly. Glutathione + H2O <=> Cys-Gly + L-Glutamate (R00494, EC 3.4.19.13). Catalysed by gamma-glutamyltranspeptidase / glutathione hydrolase: I7845_17750.
- Cys-Gly <=> Glycine + L-Cysteine. Cys-Gly + H2O <=> L-Cysteine + Glycine (R00899, EC 3.4.11.2). Catalysed by aminopeptidase N: pepN (I7845_11965).
- Glutathione <=> (5-L-Glutamyl)-L-amino acid. Glutathione + L-Amino acid <=> Cys-Gly + (5-L-Glutamyl)-L-amino acid (R01262, EC 2.3.2.2). Catalysed by gamma-glutamyltranspeptidase / glutathione hydrolase: I7845_17750.
- Glutathione <=> R-S-Glutathione. RX + Glutathione <=> Halide + R-S-Glutathione (R03522, EC 2.5.1.18). Catalysed by glutathione S-transferase: yfcF (I7845_16200), gstA (I7845_22560).
- R-S-Glutathione <=> R-S-Cysteinylglycine. R-S-Glutathione + H2O <=> R-S-Cysteinylglycine + L-Glutamate (R03916, EC 2.3.2.2). Catalysed by gamma-glutamyltranspeptidase / glutathione hydrolase: I7845_17750.
- R-S-Cysteinylglycine <=> S-Substituted L-cysteine. R-S-Cysteinylglycine + H2O <=> S-Substituted L-cysteine + Glycine (R04951, EC 3.4.11.2). Catalysed by aminopeptidase N: pepN.
- Glutathione disulfide <=> Glutathione. 2 Glutathione + NADP+ <=> Glutathione disulfide + NADPH + H+ (R00115, EC 1.8.1.7). Catalysed by glutathione reductase (NADPH): gorA (I7845_14395).
- Glutathione disulfide <=> Glutathione. Hydrogen peroxide + 2 Glutathione <=> Glutathione disulfide + 2 H2O (R00274, EC 1.11.1.9). Catalysed by glutathione peroxidase: I7845_08475, I7845_24290.
- L-Fuculose 1-phosphate <=> Glycerone phosphate. L-Fuculose 1-phosphate <=> Glycerone phosphate + (S)-Lactaldehyde (R02262, EC 4.1.2.17). Catalysed by L-fuculose-phosphate aldolase: I7845_06975.
- L-Asparagine <=> L-Aspartate. L-Asparagine + H2O <=> L-Aspartate + Ammonia (R00485, EC 3.5.1.1, 3.5.1.38). Catalysed by L-asparaginase: I7845_28575; glutamin-(asparagin-)ase: I7845_19005.
- L-Asparagine <=> L-Aspartate. ATP + L-Aspartate + L-Glutamine + H2O <=> AMP + Diphosphate + L-Asparagine + L-Glutamate (R00578, EC 6.3.5.4). Catalysed by asparagine synthase (glutamine-hydrolysing): asnB (I7845_08120), I7845_19970.
- ITP <=> IMP. ITP + H2O <=> IMP + Diphosphate (R00720, EC 3.6.1.66). Catalysed by XTP/dITP diphosphohydrolase: rdgB; nucleoside triphosphate diphosphatase: mazG.
- ITP <=> IDP. ATP + IDP <=> ADP + ITP (R00722, EC 2.7.4.6). Catalysed by nucleoside-diphosphate kinase: ndk.
- Ethanol <=> Acetaldehyde. Ethanol + NADP+ <=> Acetaldehyde + NADPH + H+ (R00746, EC 1.1.1.2). Catalysed by alcohol dehydrogenase (NADP+): I7845_21815.
- Ethanol <=> Acetaldehyde. Ethanol + NAD+ <=> Acetaldehyde + NADH + H+ (R00754, EC 1.1.1.1). Catalysed by S-(hydroxymethyl)glutathione dehydrogenase / alcohol dehydrogenase: I7845_06435; alcohol dehydrogenase: yiaY.
- D-Sorbitol <=> D-Fructose. D-Sorbitol + NAD+ <=> D-Fructose + NADH + H+ (R00875, EC 1.1.1.-). Catalysed by galactitol 2-dehydrogenase / sorbitol dehydrogenase: I7845_16645.
- D-Ribose <=> D-Ribose 5-phosphate. ATP + D-Ribose <=> ADP + D-Ribose 5-phosphate (R01051, EC 2.7.1.15). Catalysed by ribokinase: rbsK (I7845_18980).
- ADP-ribose <=> D-Ribose 5-phosphate. ADP-ribose + H2O <=> AMP + D-Ribose 5-phosphate (R01054, EC 3.6.1.13, 3.6.1.-). Catalysed by ADP-ribose diphosphatase: I7845_02565; ADP compounds hydrolase: nudE (I7845_01375).
- 5-Methylcytosine <=> Thymine. 5-Methylcytosine + H2O <=> Thymine + Ammonia (R01411, EC 3.5.4.1). Catalysed by cytosine/creatinine deaminase: codA.
- Cob(I)alamin <=> Cobamide coenzyme. ATP + Cob(I)alamin <=> Triphosphate + Cobamide coenzyme (R01492, EC 2.5.1.17). Catalysed by cob(I)alamin adenosyltransferase: cobO.
- 2-Amino-2-deoxy-D-gluconate <=> 2-Dehydro-3-deoxy-D-gluconate. 2-Amino-2-deoxy-D-gluconate <=> 2-Dehydro-3-deoxy-D-gluconate + Ammonia (R01544, EC 4.3.1.9). Catalysed by glucosaminate ammonia-lyase: trxB (I7845_24265).
- Deoxycytidine <=> dCMP. dCMP + H2O <=> Deoxycytidine + Orthophosphate (R01664, EC 3.1.3.5). Catalysed by 5'-nucleotidase: I7845_08355; 5'/3'-nucleotidase: surE.
- Pyridoxal <=> Pyridoxamine. Pyridoxamine + H2O + Oxygen <=> Pyridoxal + Ammonia + Hydrogen peroxide (R01710, EC 1.4.3.5). Catalysed by pyridoxamine 5'-phosphate oxidase: pdxH.
- Pyridoxal <=> Pyridoxine. Pyridoxine + Oxygen <=> Pyridoxal + Hydrogen peroxide (R01711, EC 1.4.3.5). Catalysed by pyridoxamine 5'-phosphate oxidase: pdxH.
- (R)-S-Lactoylglutathione <=> (R)-Lactate. (R)-S-Lactoylglutathione + H2O <=> Glutathione + (R)-Lactate (R01736, EC 3.1.2.6). Catalysed by hydroxyacylglutathione hydrolase: I7845_04755, gloB (I7845_11790).
- 2-Keto-D-gluconic acid <=> D-Gluconic acid. D-Gluconic acid + NADP+ <=> 2-Keto-D-gluconic acid + NADPH + H+ (R01739, EC 1.1.1.215). Catalysed by glyoxylate/hydroxypyruvate/2-ketogluconate reductase: I7845_04930.
- 2-Keto-D-gluconic acid <=> D-Gluconic acid. D-Gluconic acid + FAD <=> 2-Keto-D-gluconic acid + FADH2 (R01741, EC 1.1.99.3). Catalysed by gluconate 2-dehydrogenase alpha chain: I7845_00265.
- Imidazole-4-acetaldehyde <=> Imidazole-4-acetate. Imidazole-4-acetaldehyde + NAD+ + H2O <=> Imidazole-4-acetate + NADH + H+ (R04065, EC 1.2.1.3). Catalysed by aldehyde dehydrogenase (NAD+): I7845_09515, I7845_13575.
- N-Methylhistamine <=> Methylimidazole acetaldehyde. N-Methylhistamine + H2O + Oxygen <=> Methylimidazole acetaldehyde + Ammonia + Hydrogen peroxide (R04674, EC 1.4.3.4). Catalysed by monoamine oxidase: I7845_10000.
- (S)-Lactaldehyde <=> (S)-Lactate. (S)-Lactaldehyde + NAD+ + H2O <=> (S)-Lactate + NADH + H+ (R01446, EC 1.2.1.22). Catalysed by lactaldehyde dehydrogenase / glycolaldehyde dehydrogenase: aldA.
- Nicotinamide-beta-riboside <=> Nicotinamide D-ribonucleotide. Nicotinamide D-ribonucleotide + H2O <=> Nicotinamide-beta-riboside + Orthophosphate (R02323, EC 3.1.3.5). Catalysed by 5'-nucleotidase: I7845_08355; 5'/3'-nucleotidase: surE.
- Nicotinamide D-ribonucleotide <=> NAD+. NAD+ + H2O <=> AMP + Nicotinamide D-ribonucleotide (R00103, EC 3.6.1.22, 3.6.1.9). Catalysed by NAD+ diphosphatase: nudC; nucleoside triphosphate diphosphatase: mazG.
- Nicotinamide D-ribonucleotide <=> NAD+. ATP + Nicotinamide D-ribonucleotide <=> Diphosphate + NAD+ (R00137, EC 2.7.7.18). Catalysed by nicotinate-nucleotide adenylyltransferase: nadD.
- Deoxyuridine <=> dUMP. dUMP + H2O <=> Deoxyuridine + Orthophosphate (R02102, EC 3.1.3.5). Catalysed by 5'-nucleotidase: I7845_08355; 5'/3'-nucleotidase: surE.
- (R)-S-Lactoylglutathione <=> Methylglyoxal. (R)-S-Lactoylglutathione <=> Glutathione + Methylglyoxal (R02530, EC 4.4.1.5). Catalysed by lactoylglutathione lyase: gloA (I7845_14370).
- 2-Keto-D-gluconic acid <=> 6-Phospho-2-dehydro-D-gluconate. ATP + 2-Keto-D-gluconic acid <=> ADP + 6-Phospho-2-dehydro-D-gluconate (R02658, EC 2.7.1.13). Catalysed by dehydrogluconokinase: I7845_12135.
- beta-D-Fructose 6-phosphate <=> alpha-D-Glucose 6-phosphate. alpha-D-Glucose 6-phosphate <=> beta-D-Fructose 6-phosphate (R02740, EC 5.3.1.9). Catalysed by glucose-6-phosphate isomerase: pgi.
- 2-Deoxy-D-ribose 5-phosphate <=> Deoxyribose. 2-Deoxy-D-ribose 5-phosphate + ADP <=> Deoxyribose + ATP (R02750, EC 2.7.1.15). Catalysed by ribokinase: rbsK.
- (3R)-3-Hydroxyacyl-[acyl-carrier protein] <=> trans-2,3-Dehydroacyl-[acyl-carrier protein]. (3R)-3-Hydroxyacyl-[acyl-carrier protein] <=> trans-2,3-Dehydroacyl-[acyl-carrier protein] + H2O (R10208, EC 4.2.1.59). Catalysed by 3-hydroxyacyl-[acyl-carrier protein] dehydratase / trans-2-decenoyl-[acyl-carrier protein] isomerase: fabA; 3-hydroxyacyl-[acyl-carrier-protein] dehydratase: fabZ.
- MurAc(oyl-L-Ala-D-gamma-Glu-L-Lys-D-Ala-D-Ala)-diphospho-undecaprenol <=> Undecaprenyl-diphospho-N-acetylmuramoyl-(N-acetylglucosamine)-L-alanyl-gamma-D-glutamyl-L-lysyl-D-alanyl-D-alanine. MurAc(oyl-L-Ala-D-gamma-Glu-L-Lys-D-Ala-D-Ala)-diphospho-undecaprenol + UDP-N-acetyl-alpha-D-glucosamine <=> Undecaprenyl-diphospho-N-acetylmuramoyl-(N-acetylglucosamine)-L-alanyl-gamma-D-glutamyl-L-lysyl-D-alanyl-D-alanine + UDP (R05662, EC 2.4.1.227). Catalysed by UDP-N-acetylglucosamine--N-acetylmuramyl-(pentapeptide) pyrophosphoryl-undecaprenol N-acetylglucosamine transferase: murG.
- XTP <=> Xanthosine 5'-phosphate. XTP + H2O <=> Xanthosine 5'-phosphate + Diphosphate (R02720, EC 3.6.1.66). Catalysed by XTP/dITP diphosphohydrolase: rdgB.
- 5-Hydroxyindoleacetaldehyde <=> Serotonin. Serotonin + H2O + Oxygen <=> 5-Hydroxyindoleacetaldehyde + Ammonia + Hydrogen peroxide (R02908, EC 1.4.3.4). Catalysed by monoamine oxidase: I7845_10000.
- UDP-N-acetylmuramoyl-L-alanine <=> UDP-N-acetylmuramate. ATP + UDP-N-acetylmuramate + L-Alanine <=> ADP + Orthophosphate + UDP-N-acetylmuramoyl-L-alanine (R03193, EC 6.3.2.8). Catalysed by UDP-N-acetylmuramate--alanine ligase: murC (I7845_04845).
- 4-Trimethylammoniobutanal <=> 4-Trimethylammoniobutanoate. 4-Trimethylammoniobutanal + NAD+ + H2O <=> 4-Trimethylammoniobutanoate + NADH + H+ (R03283, EC 1.2.1.3). Catalysed by aldehyde dehydrogenase (NAD+): I7845_09515, I7845_13575.
- 2-Carboxy-2,5-dihydro-5-oxofuran-2-acetate <=> 3-Carboxy-cis,cis-muconate (R03307, EC 5.5.1.2). Catalysed by 3-carboxy-cis,cis-muconate cycloisomerase: I7845_06825, I7845_16575.
- 3-Carboxy-cis,cis-muconate <=> 3,4-Dihydroxybenzoate. 3,4-Dihydroxybenzoate + Oxygen <=> 3-Carboxy-cis,cis-muconate (R01631, EC 1.13.11.3). Catalysed by protocatechuate 3,4-dioxygenase, alpha subunit: pcaG (I7845_06815); protocatechuate 3,4-dioxygenase, beta subunit: pcaH (I7845_06810).
- 2-Carboxy-2,5-dihydro-5-oxofuran-2-acetate <=> 2-Oxo-2,3-dihydrofuran-5-acetate. 2-Carboxy-2,5-dihydro-5-oxofuran-2-acetate <=> 2-Oxo-2,3-dihydrofuran-5-acetate + CO2 (R03470, EC 4.1.1.44). Catalysed by 4-carboxymuconolactone decarboxylase: I7845_04425, pcaC (I7845_06835).
- 3'-AMP <=> Adenosine. 3'-AMP + H2O <=> Adenosine + Orthophosphate (R01562, EC 3.1.3.6). Catalysed by 5'/3'-nucleotidase: surE.
- 3'-UMP <=> Uridine. 3'-UMP + H2O <=> Uridine + Orthophosphate (R01877, EC 3.1.3.6). Catalysed by 5'/3'-nucleotidase: surE.
- Cyanate <=> Carbamate. Cyanate + H+ + HCO3- <=> CO2 + Carbamate (R03546, EC 4.2.1.104). Catalysed by cyanate lyase: cynS (I7845_19650).
- Carbamate <=> Carbamoyl phosphate. ATP + Carbamate <=> ADP + Carbamoyl phosphate (R01395, EC 2.7.2.2, 6.3.5.5). Catalysed by carbamate kinase: arcC; carbamoyl-phosphate synthase large subunit: carB; carbamoyl-phosphate synthase small subunit: carA.
- D-Allose 6-phosphate <=> D-Allulose 6-phosphate (R09030, EC 5.3.1.6). Catalysed by ribose 5-phosphate isomerase B: rpiB.
- Glutaminyl-tRNA <=> L-Glutamine. ATP + L-Glutamine + tRNA(Gln) <=> AMP + Diphosphate + Glutaminyl-tRNA (R03652, EC 6.1.1.18). Catalysed by glutaminyl-tRNA synthetase: I7845_18245.
- Aminoacetone <=> Methylglyoxal. Aminoacetone + H2O + Oxygen <=> Methylglyoxal + Ammonia + Hydrogen peroxide (R02529, EC 1.4.3.4). Catalysed by monoamine oxidase: I7845_10000.
- Phylloquinone <=> Phylloquinol. Phylloquinone + NADH + H+ <=> Phylloquinol + NAD+ (R03816, EC 1.6.5.2). Catalysed by NAD(P)H dehydrogenase (quinone): wrbA.
- Glutaminyl-tRNA <=> L-Glutamyl-tRNA(Gln). Glutaminyl-tRNA + L-Glutamate + Orthophosphate + ADP <=> L-Glutamyl-tRNA(Gln) + L-Glutamine + ATP + H2O (R03905, EC 6.3.5.7). Catalysed by aspartyl-tRNA(Asn)/glutamyl-tRNA(Gln) amidotransferase subunit A: gatA (I7845_04445); aspartyl-tRNA(Asn)/glutamyl-tRNA(Gln) amidotransferase subunit B: gatB (I7845_04440); aspartyl-tRNA(Asn)/glutamyl-tRNA(Gln) amidotransferase subunit C: gatC (I7845_04450).
- 3'-CMP <=> Cytidine. 3'-CMP + H2O <=> Cytidine + Orthophosphate (R02370, EC 3.1.3.6). Catalysed by 5'/3'-nucleotidase: surE.
- 2-Hydroxyglutarate <=> 2-Hydroxyglutaryl-CoA. Acetyl-CoA + 2-Hydroxyglutarate <=> Acetate + 2-Hydroxyglutaryl-CoA (R04000, EC 2.8.3.12). Catalysed by glutaconate CoA-transferase, subunit A: I7845_06795; glutaconate CoA-transferase, subunit B: I7845_06800.
- 3-Hydroxyisovaleryl-CoA <=> 3-Methylcrotonyl-CoA. 3-Hydroxyisovaleryl-CoA <=> 3-Methylcrotonyl-CoA + H2O (R04137, EC 4.2.1.17). Catalysed by enoyl-CoA hydratase: I7845_14200; 3-hydroxyacyl-CoA dehydrogenase / enoyl-CoA hydratase / 3-hydroxybutyryl-CoA epimerase: I7845_21720; 3-hydroxyacyl-CoA dehydrogenase / enoyl-CoA hydratase / 3-hydroxybutyryl-CoA epimerase / enoyl-CoA isomerase: fadB.
- (2S,3S)-3-Hydroxy-2-methylbutanoyl-CoA <=> 2-Methylacetoacetyl-CoA. (2S,3S)-3-Hydroxy-2-methylbutanoyl-CoA + NAD+ <=> 2-Methylacetoacetyl-CoA + NADH + H+ (R04203, EC 1.1.1.35). Catalysed by 3-hydroxyacyl-CoA dehydrogenase / enoyl-CoA hydratase / 3-hydroxybutyryl-CoA epimerase: I7845_21720; 3-hydroxyacyl-CoA dehydrogenase / enoyl-CoA hydratase / 3-hydroxybutyryl-CoA epimerase / enoyl-CoA isomerase: fadB.
- (2S,3S)-3-Hydroxy-2-methylbutanoyl-CoA <=> 2-Methylbut-2-enoyl-CoA. (2S,3S)-3-Hydroxy-2-methylbutanoyl-CoA <=> 2-Methylbut-2-enoyl-CoA + H2O (R04204, EC 4.2.1.17). Catalysed by enoyl-CoA hydratase: I7845_14200; 3-hydroxyacyl-CoA dehydrogenase / enoyl-CoA hydratase / 3-hydroxybutyryl-CoA epimerase: I7845_21720; 3-hydroxyacyl-CoA dehydrogenase / enoyl-CoA hydratase / 3-hydroxybutyryl-CoA epimerase / enoyl-CoA isomerase: fadB.
- 2-Methylbut-2-enoyl-CoA <=> (S)-2-Methylbutanoyl-CoA. (S)-2-Methylbutanoyl-CoA + Acceptor <=> 2-Methylbut-2-enoyl-CoA + Reduced acceptor (R03172, EC 1.3.8.1, 1.3.8.7). Catalysed by butyryl-CoA dehydrogenase: I7845_14205; acyl-CoA dehydrogenase: I7845_18305.
- 5-Hydroxyindoleacetaldehyde <=> 5-Hydroxyindoleacetate. 5-Hydroxyindoleacetaldehyde + NAD+ + H2O <=> 5-Hydroxyindoleacetate + H+ + NADH (R04903, EC 1.2.1.3). Catalysed by aldehyde dehydrogenase (NAD+): I7845_09515, I7845_13575.
- 5-Hydroxykynurenamine <=> 4,6-Dihydroxyquinoline. 5-Hydroxykynurenamine + H2O + Oxygen <=> 4,6-Dihydroxyquinoline + Ammonia + Hydrogen peroxide + H2O (R04908, EC 1.4.3.4). Catalysed by monoamine oxidase: I7845_10000.
- L-Selenocystathionine <=> Selenohomocysteine. L-Selenocystathionine + H2O <=> Selenohomocysteine + Ammonia + Pyruvate (R04941, EC 4.4.1.13). Catalysed by cysteine-S-conjugate beta-lyase: metC.
- Selenohomocysteine <=> L-Selenomethionine. Selenohomocysteine + 5-Methyltetrahydropteroyltri-L-glutamate <=> L-Selenomethionine + Tetrahydropteroyltri-L-glutamate (R09365, EC 2.1.1.13). Catalysed by 5-methyltetrahydrofolate--homocysteine methyltransferase: metH.
- L-Selenomethionine <=> Selenomethionyl-tRNA(Met). ATP + L-Selenomethionine + tRNA(Met) <=> AMP + Diphosphate + Selenomethionyl-tRNA(Met) (R04773, EC 6.1.1.10). Catalysed by methionyl-tRNA synthetase: metG (I7845_05765).
- Guanosine 3'-phosphate <=> Guanosine. Guanosine 3'-phosphate + H2O <=> Guanosine + Orthophosphate (R02148, EC 3.1.3.6). Catalysed by 5'/3'-nucleotidase: surE.
- trans-3-Chloroacrylic acid <=> trans-3-Chloroallyl aldehyde. trans-3-Chloroallyl aldehyde + H2O <=> trans-3-Chloroacrylic acid + 2 H+ (R05237, EC 1.2.1.3). Catalysed by aldehyde dehydrogenase (NAD+): I7845_09515, I7845_13575.
- trans-3-Chloroallyl aldehyde <=> trans-3-Chloro-2-propene-1-ol. trans-3-Chloro-2-propene-1-ol + NAD+ <=> trans-3-Chloroallyl aldehyde + NADH + H+ (R05233, EC 1.1.1.1). Catalysed by S-(hydroxymethyl)glutathione dehydrogenase / alcohol dehydrogenase: I7845_06435; alcohol dehydrogenase: yiaY.
- cis-3-Chloroacrylic acid <=> cis-3-Chloroallyl aldehyde. cis-3-Chloroallyl aldehyde + H2O <=> cis-3-Chloroacrylic acid + 2 H+ (R05238, EC 1.2.1.3). Catalysed by aldehyde dehydrogenase (NAD+): I7845_09515, I7845_13575.
- cis-3-Chloroallyl aldehyde <=> cis-3-Chloro-2-propene-1-ol. cis-3-Chloro-2-propene-1-ol + NAD+ <=> cis-3-Chloroallyl aldehyde + NADH + H+ (R05234, EC 1.1.1.1). Catalysed by S-(hydroxymethyl)glutathione dehydrogenase / alcohol dehydrogenase: I7845_06435; alcohol dehydrogenase: yiaY.
- Chloroacetic acid <=> Chloroacetaldehyde. Chloroacetaldehyde + NAD+ + H2O <=> Chloroacetic acid + NADH + H+ (R05286, EC 1.2.1.3). Catalysed by aldehyde dehydrogenase (NAD+): I7845_09515, I7845_13575.
- Chloroacetic acid <=> Glycolate. Chloroacetic acid + H2O <=> Glycolate + Hydrochloric acid (R05287, EC 3.8.1.2). Catalysed by 2-haloacid dehalogenase: I7845_07955, I7845_15145.
- D-Galactarate <=> 5-Dehydro-4-deoxy-D-glucarate. D-Galactarate <=> 5-Dehydro-4-deoxy-D-glucarate + H2O (R05608, EC 4.2.1.42). Catalysed by galactarate dehydratase: garD (I7845_04415).
- Cobalt-precorrin 3 <=> Cobalt-precorrin 4. Cobalt-precorrin 3 + S-Adenosyl-L-methionine <=> Cobalt-precorrin 4 + S-Adenosyl-L-homocysteine (R05809, EC 2.1.1.131). Catalysed by cobalt-precorrin 5A hydrolase / cobalt-factor III methyltransferase / precorrin-3B C17-methyltransferase: cobJ.
- 4-Fluorocatechol <=> 3-Fluoro-cis,cis-muconate. 4-Fluorocatechol + Oxygen <=> 3-Fluoro-cis,cis-muconate (R08115, EC 1.13.11.1). Catalysed by catechol 1,2-dioxygenase: catA.
- Ethanol <=> Acetaldehyde. Ethanol + Ubiquinone <=> Acetaldehyde + Ubiquinol (R09479, EC 1.1.5.5). Catalysed by alcohol dehydrogenase (quinone), cytochrome c subunit: I7845_00270, I7845_11015.
- 1D-chiro-Inositol <=> 1-Keto-D-chiro-inositol. 1D-chiro-Inositol + NAD+ <=> 1-Keto-D-chiro-inositol + NADH + H+ (R09951, EC 1.1.1.369). Catalysed by myo-inositol 2-dehydrogenase / D-chiro-inositol 1-dehydrogenase: I7845_11460.
- Linamarin <=> Acetone cyanohydrin. Linamarin + H2O <=> Acetone cyanohydrin + beta-D-Glucose (R10040, EC 3.2.1.21). Catalysed by beta-glucosidase: bglX.
- gamma-L-Glutamyl-L-2-aminobutyrate <=> Ophthalmate. ATP + gamma-L-Glutamyl-L-2-aminobutyrate + Glycine <=> ADP + Orthophosphate + Ophthalmate (R10994, EC 6.3.2.3). Catalysed by glutathione synthase: gshB.
- H. pylori KDO2-lipid IVA <=> Stearoyl-KDO2-lipid IVA. Octadecanoyl-[acyl-carrier protein] + H. pylori KDO2-lipid IVA <=> Stearoyl-KDO2-lipid IVA + Acyl-carrier protein (R12193, EC 2.3.1.-). Catalysed by Kdo2-lipid IVA lauroyltransferase/acyltransferase: I7845_00070.
- Acyl-[acyl-carrier protein] <=> Acyl phosphate. Acyl-[acyl-carrier protein] + Orthophosphate <=> Acyl phosphate + Acyl-carrier protein (R12240, EC 2.3.1.274). Catalysed by phosphate acyltransferase: plsX (I7845_21955).
- Daidzin <=> Daidzein. Daidzin + H2O <=> Daidzein + beta-D-Glucose (R13051, EC 3.2.1.21). Catalysed by beta-glucosidase: bglX.
- Acyl-[acyl-carrier protein] + Malonyl-[acyl-carrier protein] <=> 3-Oxoacyl-[acyl-carrier protein] + CO2 + Acyl-carrier protein (R02768, EC 2.3.1.41). Catalysed by 3-oxoacyl-[acyl-carrier-protein] synthase I: fabB.

Other genes on the map
- ccoN (I7845_21175): cytochrome c oxidase cbb3-type subunit I [K00404; EC 7.1.1.9]
- ccoN (I7845_21205): cytochrome c oxidase cbb3-type subunit I [K00404; EC 7.1.1.9]
- ccoO (I7845_21180): cytochrome c oxidase cbb3-type subunit II [K00405]
- ccoO (I7845_21210): cytochrome c oxidase cbb3-type subunit II [K00405]
- ccoP (I7845_21190): cytochrome c oxidase cbb3-type subunit III [K00406]
- ccoP (I7845_21220): cytochrome c oxidase cbb3-type subunit III [K00406]
- I7845_21185: cbb3-type cytochrome c oxidase subunit 3 [K00407]
- petA (I7845_04365): ubiquinol-cytochrome c reductase iron-sulfur subunit [K00411; EC 7.1.1.8]
- atpB (I7845_28930): F-type H+-transporting ATPase subunit a [K02108]
- atpE (I7845_28925): F-type H+-transporting ATPase subunit c [K02110]
- atpA (I7845_28910): F-type H+/Na+-transporting ATPase subunit alpha [K02111; EC 7.1.2.2, 7.2.2.1]
- atpD (I7845_28900): F-type H+/Na+-transporting ATPase subunit beta [K02112; EC 7.1.2.2, 7.2.2.1]
- atpG (I7845_28905): F-type H+-transporting ATPase subunit gamma [K02115]
- ctaD (I7845_00300): cytochrome c oxidase subunit I [K02274; EC 7.1.1.9]
- coxB (I7845_00295): cytochrome c oxidase subunit II [K02275; EC 7.1.1.9]
- cyoD (I7845_24120): cytochrome o ubiquinol oxidase subunit IV [K02300]
- waaC (I7845_02380): lipopolysaccharide heptosyltransferase I [K02841; EC 2.4.99.23]
- waaF (I7845_02375): lipopolysaccharide heptosyltransferase II [K02843; EC 2.4.99.24]
- rfaP (I7845_02390): lipopolysaccharide core heptose(I) kinase [K02848; EC 2.7.1.235]
- I7845_04810: penicillin-binding protein 2 [K03587; EC 3.4.16.4]
- mtgA (I7845_27185): peptidoglycan glycosyltransferase [K03814; EC 2.4.99.28]
- mrcB (I7845_24630): penicillin-binding protein 1B [K05365; EC 2.4.99.28, 3.4.16.4]
- pbpC (I7845_03230): penicillin-binding protein 1C [K05367; EC 2.4.99.28]
- pbpC (I7845_28855): penicillin-binding protein 1C [K05367; EC 2.4.99.28]
- mrdA (I7845_09520): penicillin-binding protein 2 [K05515; EC 3.4.16.4]
- mrdA (I7845_25450): penicillin-binding protein 2 [K05515; EC 3.4.16.4]
- dacB (I7845_05225): serine-type D-Ala-D-Ala carboxypeptidase/endopeptidase (penicillin-binding protein 4) [K07259; EC 3.4.16.4, 3.4.21.-]
- dacB (I7845_21395): serine-type D-Ala-D-Ala carboxypeptidase/endopeptidase (penicillin-binding protein 4) [K07259; EC 3.4.16.4, 3.4.21.-]
- I7845_23990: cytochrome c family protein [K08738]
- I7845_00775: glycosyltransferase family 39 protein [K14340; EC 2.4.1.-]
- I7845_27285: haloacid dehalogenase-like hydrolase [K21830; EC 3.1.3.75]

Name of this pathway: Metabolic pathways - Pseudomonas tolaasii
KEGG pathway ptol01100

Modules complete in this genome
- Valine/isoleucine biosynthesis, pyruvate => valine / 2-oxobutanoate => isoleucine (M00019)
- Serine biosynthesis, glycerate-3P => serine (M00020)
- Cysteine biosynthesis, serine => cysteine (M00021)
- Shikimate pathway, phosphoenolpyruvate + erythrose-4P => chorismate (M00022)
- Tryptophan biosynthesis, chorismate => tryptophan (M00023)
- Phenylalanine biosynthesis, chorismate => phenylpyruvate => phenylalanine (M00024)
- Riboflavin biosynthesis, plants and bacteria, GTP => riboflavin/FMN/FAD (M00125)
- Histidine biosynthesis, PRPP => histidine (M00026)
- Ornithine biosynthesis, glutamate => ornithine (M00028)
- Pyrimidine degradation, uracil => beta-alanine, thymine => 3-aminoisobutanoate (M00046)
- De novo purine biosynthesis, PRPP + glutamine => IMP (M00048)
- Adenine ribonucleotide biosynthesis, IMP => ADP,ATP (M00049)
- Guanine ribonucleotide biosynthesis, IMP => GDP,GTP (M00050)
- Cytochrome c oxidase, cbb3-type (M00156)
- Deoxyribonucleotide biosynthesis, ADP/GDP/CDP/UDP => dATP/dGTP/dCTP/dUTP (M00053)
- Leucine degradation, leucine => acetoacetate + acetyl-CoA (M00036)
- beta-Oxidation, acyl-CoA synthesis (M00086)
- CMP-KDO biosynthesis, ribulose-5P => CMP-KDO (M00063)
- Histidine degradation, histidine => N-formiminoglutamate => glutamate (M00045)
- NADH:quinone oxidoreductase, prokaryotes (M00144)
- Succinate dehydrogenase, prokaryotes (M00149)
- Citrate cycle, first carbon oxidation, oxaloacetate => 2-oxoglutarate (M00010)
- Citrate cycle, second carbon oxidation, 2-oxoglutarate => oxaloacetate (M00011)
- Glycolysis, core module involving three-carbon compounds (M00002)
- Gluconeogenesis, oxaloacetate => fructose-6P (M00003)
- PRPP biosynthesis, ribose-5P => PRPP (M00005)
- NAD biosynthesis, aspartate => quinolinate => NAD (M00115)
- Ubiquinone biosynthesis, prokaryotes, chorismate (+ polyprenyl-PP) => ubiquinol (M00117)
- Pentose phosphate pathway, non-oxidative phase, fructose-6P => ribose-5P (M00007)
- Entner-Doudoroff pathway, glucose-6P => glyceraldehyde-3P + pyruvate (M00008)
- Citrate cycle (TCA cycle, Krebs cycle) (M00009)
- Lysine biosynthesis, succinyl-DAP pathway, aspartate => lysine (M00016)
- Coenzyme A biosynthesis, pantothenate => CoA (M00120)
- Cobalamin biosynthesis, cobyrinate a,c-diamide => cobalamin (M00122)
- Biotin biosynthesis, pimeloyl-ACP/CoA => biotin (M00123)
- Pyridoxal phosphate biosynthesis, erythrose-4P => pyridoxal-P (M00124)
- Assimilatory sulfate reduction, sulfate => H2S (M00176)
- Cytochrome bc1 complex respiratory unit (M00151)
- Cytochrome c oxidase, prokaryotes (M00155)
- UDP-Glc biosynthesis, Glc => UDP-Glc (M00549)
- Galactonate degradation, De Ley-Doudoroff pathway, galactonate => glycerate-3P (M00552)
- Glycine cleavage system (M00621)
- Assimilatory nitrate reduction, nitrate => ammonia (M00531)
- Nicotinate degradation, nicotinate => fumarate (M00622)
- Anthranilate degradation, anthranilate => catechol (M00637)
- Catechol ortho-cleavage, catechol => 3-oxoadipate (M00568)
- Isoleucine biosynthesis, threonine => 2-oxobutanoate => isoleucine (M00570)
- F-type ATPase, prokaryotes and chloroplasts (M00157)
- Leucine biosynthesis, 2-oxoisovalerate => 2-oxoisocaproate (M00432)
- Fatty acid biosynthesis, elongation (M00083)
- Pyruvate oxidation, pyruvate => acetyl-CoA (M00307)
- beta-Oxidation (M00087)
- Phosphatidylethanolamine (PE) biosynthesis, PA => PS => PE (M00093)
- Arginine biosynthesis, ornithine => arginine (M00844)
- dTDP-L-Rha biosynthesis, Glc-1P => dTDP-L-Rha (M00793)
- Arginine succinyltransferase pathway, arginine => glutamate (M00879)
- Lipoic acid biosynthesis, plants and bacteria, octanoyl-ACP => dihydrolipoyl-E2/H (M00881)
- Pyrimidine deoxyribonucleotide biosynthesis, UDP => dTTP (M00938)
- Betaine degradation, bacteria, betaine => pyruvate (M00975)
- Proline degradation, proline => glutamate (M00970)
- Lysine degradation, bacteria, L-lysine => glutarate => succinate/acetyl-CoA (M00957)
- Guanine ribonucleotide degradation, GMP => Urate (M00959)
- UDP-GlcNAc biosynthesis, prokaryotes, Fru-6P => UDP-GlcNAc (M00909)
- Adenine ribonucleotide degradation, AMP => Urate (M00958)
- UDP-MurNAc biosynthesis, Fru-6P => UDP-MurNAc (M00995)
- PreQ1 biosynthesis, GTP => 7-Aminomethyl-7-deazaguanine (M00988)
- UDP-QuiNAc biosynthesis, UDP-GlcNAc => UDP-QuiNAc (M01009)
- UDP-ManNAcA biosynthesis, UDP-GlcNAc => UDP-ManNAcA (M01014)
- UDP-MurNAc biosynthesis, anhMurNAc => UDP-MurNAc (M00996)
- Methylcitrate cycle (M00982)
- GDP-Man biosynthesis, Fru-6P => GDP-Man (M01000)

Related pathways
- Glycolysis / Gluconeogenesis; Citrate cycle (TCA cycle); Pentose phosphate pathway; Pentose and glucuronate interconversions; Fructose and mannose metabolism; Galactose metabolism; Ascorbate and aldarate metabolism; Fatty acid biosynthesis; Fatty acid degradation; Ubiquinone and other terpenoid-quinone biosynthesis; Oxidative phosphorylation; Arginine biosynthesis; Purine metabolism; Pyrimidine metabolism; Alanine, aspartate and glutamate metabolism; Glycine, serine and threonine metabolism; Monobactam biosynthesis; Cysteine and methionine metabolism; Valine, leucine and isoleucine degradation; Valine, leucine and isoleucine biosynthesis; Lysine biosynthesis; Lysine degradation; Arginine and proline metabolism; Carbapenem biosynthesis; Histidine metabolism; Tyrosine metabolism; Phenylalanine metabolism; Chlorocyclohexane and chlorobenzene degradation; Benzoate degradation; Fluorobenzoate degradation; Tryptophan metabolism; Phenylalanine, tyrosine and tryptophan biosynthesis; Novobiocin biosynthesis; beta-Alanine metabolism; Taurine and hypotaurine metabolism; Phosphonate and phosphinate metabolism; Selenocompound metabolism; Cyanoamino acid metabolism; D-Amino acid metabolism; Glutathione metabolism; Starch and sucrose metabolism; Amino sugar and nucleotide sugar metabolism; Streptomycin biosynthesis; Polyketide sugar unit biosynthesis; Acarbose and validamycin biosynthesis; Lipopolysaccharide biosynthesis; O-Antigen nucleotide sugar biosynthesis; Exopolysaccharide biosynthesis; Peptidoglycan biosynthesis; Teichoic acid biosynthesis; Glycerolipid metabolism; Inositol phosphate metabolism; Glycerophospholipid metabolism; Ether lipid metabolism; alpha-Linolenic acid metabolism; Pyruvate metabolism; Toluene degradation; Chloroalkane and chloroalkene degradation; Naphthalene degradation; Aminobenzoate degradation; Glyoxylate and dicarboxylate metabolism; Propanoate metabolism; Styrene degradation; Butanoate metabolism; C5-Branched dibasic acid metabolism; One carbon pool by folate; Methane metabolism; Thiamine metabolism; Riboflavin metabolism; Vitamin B6 metabolism; Nicotinate and nicotinamide metabolism; Pantothenate and CoA biosynthesis; Biotin metabolism; Lipoic acid metabolism; Folate biosynthesis; Atrazine degradation; Porphyrin metabolism; Terpenoid backbone biosynthesis; Limonene degradation; Pinene, camphor and geraniol degradation; Nitrogen metabolism; Sulfur metabolism; Caprolactam degradation; Degradation of flavonoids; Biosynthesis of various antibiotics; Biosynthesis of various plant secondary metabolites; Biosynthesis of unsaturated fatty acids
